SRR9275410.asm1 (Gibbons-Lab/2021_microbiome_course_data): Alanine, aspartate and glutamate metabolism
Organism: an organism or community that the file does not name
4 reactions and 2 genes.
The model file names no subsystems; reactions are grouped by the subsystem or pathway that their identifiers have in BiGG, VMH, KEGG or MetaCyc, so a group may be only a fragment of its pathway.

- 2-Oxoglutarate + Beta-Alanine ⇌ L-Glutamate + Malonate semialdehyde in the cytosol. 3-Aminopropanoate 2-oxoglutarate aminotransferase, encoded by k141_46_42.
- H+ + Malonate semialdehyde ⇌ Acetaldehyde + CO2 in the cytosol. MSADC, no gene assigned.
- L-Aspartate + H+ → L-Alanine + CO2 in the cytosol. Aspartate 4-decarboxylase (EC 4.1.1.12), encoded by k141_14_21.
- Pyruvate + L-Serine → L-Alanine + Hydroxypyruvate in the cytosol. Serine-pyruvate aminotransferase (EC 2.6.1.51), no gene assigned.